# Cardiolipin Biosynthesis CL(22:5(4Z,7Z,10Z,13Z,16Z)/14:0/14:0/20:2(11Z,14Z)) (SMP0673169)

Organism: Rattus norvegicus
Category: Metabolite Pathway / Metabolic
Propagated by homology from SMP0229551

## Description
Cardiolipin (CL) is an important component of the inner mitochondrial membrane where it constitutes about 20% of the total lipid composition. It is essential for the optimal function of numerous enzymes that are involved in mitochondrial energy metabolism (Wikipedia). Cardiolipin biosynthesis occurs mainly in the mitochondria, but there also exists an alternative synthesis route for CDP-diacylglycerol that takes place in the endoplasmic reticulum. This second route may supplement this pathway. All membrane-localized enzymes are coloured dark green in the image. First, dihydroxyacetone phosphate (or glycerone phosphate) from glycolysis is used by the cytosolic enzyme glycerol-3-phosphate dehydrogenase [NAD(+)] to synthesize sn-glycerol 3-phosphate. Second, the mitochondrial outer membrane enzyme glycerol-3-phosphate acyltransferase esterifies an acyl-group to the sn-1 position of sn-glycerol 3-phosphate to form 1-acyl-sn-glycerol 3-phosphate (lysophosphatidic acid or LPA). Third, the enzyme 1-acyl-sn-glycerol-3-phosphate acyltransferase converts LPA into phosphatidic acid (PA or 1,2-diacyl-sn-glycerol 3-phosphate) by esterifying an acyl-group to the sn-2 position of the glycerol backbone. PA is then transferred to the inner mitochondrial membrane to continue cardiolipin synthesis. Fourth, magnesium-dependent phosphatidate cytidylyltransferase catalyzes the conversion of PA into CDP-diacylglycerol. Fifth, CDP-diacylglycerol--glycerol-3-phosphate 3-phosphatidyltransferase synthesizes phosphatidylglycerophosphate (PGP). Sixth, phosphatidylglycerophosphatase and protein-tyrosine phosphatase dephosphorylates PGP to form phosphatidylglycerol (PG). Last, cardiolipin synthase catalyzes the synthesis of cardiolipin by transferring a phosphatidyl group from a second CDP-diacylglycerol to PG. It requires a divalent metal cation cofactor.

## References
PMID 15057822, PMID 22673903, PMID 15489334, PMID 15632090